One subsystem of Path2Models BMID000000142350, a genome-scale metabolic model of Megamonas hypermegale ART12/1: 29 reactions and 18 genes.
The model assigns no subsystems; reactions are grouped by the KEGG pathway of their KEGG reaction, so a group may be only a fragment of its pathway. Arrows are two-way because the pipeline did not curate directions.

- ATP + L-aspartate(1-) <=> 4-phosphonato-L-aspartic acid(2-) + ADP in the intracellular. ATP:L-aspartate 4-phosphotransferase (EC 2.7.2.4), encoded by MHY_10330.
- H(+) + 4-phosphonato-L-aspartic acid(2-) + NADPH <=> L-aspartate 4-semialdehyde + NADP(+) + phosphate in the intracellular. L-Aspartate-4-semialdehyde:NADP+ oxidoreductase (phosphorylating) (EC 1.2.1.11), encoded by MHY_17250.
- H(+) + NADH(2-) + L-aspartate 4-semialdehyde <=> L-homoserine zwitterion + NAD(+) in the intracellular. L-Homoserine:NAD+ oxidoreductase (EC 1.1.1.3), encoded by MHY_23900.
- H(+) + L-aspartate 4-semialdehyde + NADPH <=> L-homoserine zwitterion + NADP(+) in the intracellular. L-homoserine:NADP+ oxidoreductase (EC 1.1.1.3), encoded by MHY_23900.
- CoA + O-succinyl-L-homoserinate(1-) <=> L-homoserine zwitterion + succinyl-CoA(5-) in the intracellular. Succinyl-CoA:L-homoserine O-succinyltransferase (EC 2.3.1.46), encoded by MHY_06290.
- H(+) + NADH(2-) + 3-mercaptopyruvate <=> NAD(+) + 3-Mercaptolactate in the intracellular. 3-Mercaptolactate:NAD+ oxidoreductase (EC 1.1.1.27), encoded by MHY_00870 or MHY_21420.
- adenine + S-methyl-5-thio-alpha-D-ribose 1-phosphate(2-) <=> 5'-S-methyl-5'-thioadenosine + phosphate in the intracellular. S-methyl-5'-thioadenosine:phosphate S-methyl-5-thio-alpha-D-ribosyl-transferase (EC 2.4.2.28), encoded by MHY_27640.
- H(+) + spermidine(3+) + 5'-S-methyl-5'-thioadenosine <=> putrescine + S-adenosylmethioninaminium in the intracellular. S-adenosylmethioninamine:putrescine 3-aminopropyltransferase (EC 2.5.1.16), encoded by MHY_16150.
- H(+) + 5'-S-methyl-5'-thioadenosine + spermine(4+) <=> spermidine(3+) + S-adenosylmethioninaminium in the intracellular. S-adenosylmethioninamine:spermidine 3-aminopropyltransferase (EC 2.5.1.16, 2.5.1.22), encoded by MHY_16150.
- H2O + L-cystathionine dizwitterion <=> homocysteine zwitterion + NH4(+) + pyruvate in the intracellular. L-cystathionine L-homocysteine-lyase (deaminating; pyruvate-forming) (EC 4.4.1.8), encoded by MHY_04050.
- L-methionine zwitterion + (6S)-5,6,7,8-tetrahydrofolate <=> homocysteine zwitterion + 5-methyltetrahydrofolate(2-) in the intracellular. 5-Methyltetrahydrofolate:L-homocysteine S-methyltransferase (EC 2.1.1.13, 2.1.1.14), encoded by MHY_05560.
- S-adenosyl-L-homocysteine + H2O <=> homocysteine zwitterion + adenosine in the intracellular. S-Adenosyl-L-homocysteine hydrolase (EC 3.3.1.1), encoded by MHY_23100.
- O-acetyl-L-homoserine zwitterion + hydrogen sulfide <=> homocysteine zwitterion + acetate in the intracellular. O-acetyl-L-homoserine:hydrogen sulfide S-(3-amino-3-carboxypropyl)transferase (EC 2.5.1.49, 4.2.99.10, 4.2.99.8), encoded by MHY_18160.
- acetate + L-cysteine zwitterion <=> O-acetyl-L-serine zwitterion + hydrogen sulfide in the intracellular. O3-acetyl-L-serine:hydrogen-sulfide 2-amino-2-carboxyethyltransferase (EC 2.5.1.47, 2.5.1.49, 2.5.1.65, 4.2.99.8), encoded by MHY_18150.
- CoA + O-acetyl-L-serine zwitterion <=> acetyl-CoA(4-) + L-serine in the intracellular. acetyl-CoA:L-serine O-acetyltransferase (EC 2.3.1.30), encoded by MHY_25030.
- 2-aminoacrylic acid + H2O <=> L-serine in the intracellular. L-Serine hydro-lyase (EC 4.3.1.17), encoded by MHY_01090.
- H2O + L-cysteine zwitterion <=> H(+) + NH4(+) + pyruvate + hydrogen sulfide in the intracellular. L-Cysteine hydrogen-sulfide-lyase (deaminating; pyruvate-forming) (EC 4.1.99.1, 4.4.1.1, 4.4.1.8), encoded by MHY_04050.
- H2O + L-cystine zwitterion <=> NH4(+) + pyruvate + 3-disulfanyl-L-alanine zwitterion in the intracellular. L-Cystine L-Cysteine-lyase (deaminating) (EC 4.4.1.1, 4.4.1.8), encoded by MHY_04050.
- H2O + dioxygen + L-methionine zwitterion <=> NH4(+) + hydrogen peroxide + 4-methylthio-2-oxobutanoate in the intracellular. L-Methionine:oxygen oxidoreductase (deaminating) (EC 1.4.3.2), encoded by MHY_07170.
- 4-methylthio-2-oxobutanoate + L-glutamate <=> 2-oxoglutarate + L-methionine zwitterion in the intracellular. R07396 (EC 2.6.1.2, 2.6.1.42, 2.6.1.5, 2.6.1.57, 2.6.1.6, 2.6.1.73), encoded by MHY_07170.
- 2-oxoglutarate + L-cysteate(1-) <=> 3-sulfonatopyruvate(2-) + L-glutamate in the intracellular. L-cysteate:2-oxoglutarate aminotransferase (EC 2.6.1.1), encoded by MHY_22670.
- 2-oxoglutarate + 3-sulfino-L-alanine <=> 3-sulfinyl-pyruvate + L-glutamate in the intracellular. 3-sulfino-L-alanine:2-oxoglutarate aminotransferase (EC 2.6.1.-, 2.6.1.1), encoded by MHY_22670.
- 2-oxoglutarate + L-cysteine zwitterion <=> 3-mercaptopyruvate + L-glutamate in the intracellular. L-Cysteine:2-oxoglutarate aminotransferase (EC 2.6.1.1, 2.6.1.3), encoded by MHY_22670.
- 2-oxoglutarate + L-cysteine zwitterion <=> 3-mercaptopyruvate + glutamate(1-) in the intracellular. L-cysteine:2-oxoglutarate aminotransferase (EC 2.6.1.1), encoded by MHY_22670.
- H2O + ATP + L-methionine zwitterion <=> diphosphate(3-) + S-adenosyl-L-methionine + phosphate in the intracellular. ATP:L-methionine S-adenosyltransferase (EC 2.5.1.6), encoded by MHY_12350.
- H(+) + S-adenosyl-L-homocysteine + L-methionine zwitterion <=> homocysteine zwitterion + S-adenosyl-L-methionine in the intracellular. S-Adenosyl-L-methionine:L-homocysteine S-methyltransferase (EC 2.1.1.-, 2.1.1.10), encoded by MHY_05560.
- H(+) + thioredoxin + trioxidosulfanidosulfate(1-) + O-acetyl-L-homoserine zwitterion <=> homocysteine zwitterion + thioredoxin disulfide + acetate + HSO(3)(-) in the intracellular. O-acetyl-L-homoserine acetate-lyase (L-homocysteine forming) (EC 2.5.1.49), encoded by MHY_18160.
- homocysteine zwitterion + betaine <=> N,N-dimethylglycine zwitterion + L-methionine zwitterion in the intracellular. Trimethylaminoacetate:L-homosysteine S-methyltransferase (EC 2.1.1.5), encoded by MHY_05560.
- homocysteine zwitterion + 5-methyltetrahydropteroyltri-L-glutamate(4-) <=> tetrahydropteroyltri-L-glutamate(4-) + L-methionine zwitterion in the intracellular. 5-Methyltetrahydropteroyltri-L-glutamate:L-homocysteine S-methyltransferase (EC 2.1.1.14), encoded by MHY_05560.

Genes: MHY_10330, MHY_17250, MHY_23900, MHY_07170, MHY_27640, MHY_16150, MHY_05560, MHY_04050, MHY_12350, MHY_23100, MHY_18150, MHY_25030, MHY_01090, MHY_22670, MHY_00870, MHY_21420, MHY_06290, MHY_18160

Subsystem: Cysteine and methionine metabolism